Phenylalanine metabolism - Bdellovibrio sp. ZAP7
KEGG pathway bdz00360
Organism: Bdellovibrio sp. ZAP7 (Prokaryotes > Bacteria > Bdellovibrionota > Bdellovibrio)
Derived from the reference map by orthology, which does not show that the pathway is active here.
Class: Metabolism > Amino acid metabolism

Reactions:
* 2-(1,2-Epoxy-1,2-dihydrophenyl)acetyl-CoA <=> 2-Oxepin-2(3H)-ylideneacetyl-CoA (R09837, EC 5.3.3.18). Catalysed by 2-(1,2-epoxy-1,2-dihydrophenyl)acetyl-CoA isomerase: DOM22_06425.
* 3-Oxo-5,6-dehydrosuberyl-CoA => 5-Carboxy-2-pentenoyl-CoA. 3-Oxo-5,6-dehydrosuberyl-CoA + CoA <=> 5-Carboxy-2-pentenoyl-CoA + Acetyl-CoA (R09839, EC 2.3.1.223). Catalysed by 2-(1,2-epoxy-1,2-dihydrophenyl)acetyl-CoA isomerase: DOM22_06425.
* (3S)-3-Hydroxyadipyl-CoA => 3-Oxoadipyl-CoA. (3S)-3-Hydroxyadipyl-CoA + NAD+ <=> 3-Oxoadipyl-CoA + NADH + H+ (R06941, EC 1.1.1.157). Catalysed by 3-hydroxybutyryl-CoA dehydrogenase: DOM22_11190.
* Phenylpyruvate <=> L-Phenylalanine. L-Phenylalanine + 2-Oxoglutarate <=> Phenylpyruvate + L-Glutamate (R00694, EC 2.6.1.1, 2.6.1.9). Catalysed by aspartate aminotransferase: DOM22_02740; histidinol-phosphate aminotransferase: DOM22_15005.
* D-Phenylalanine => Phenylpyruvate. D-Phenylalanine + H2O + Quinone <=> Phenylpyruvate + Ammonia + Hydroquinone (R01374, EC 1.4.5.1). Catalysed by D-amino-acid dehydrogenase: DOM22_02825.
* L-Phenylalanine => 2-Phenylacetamide. L-Phenylalanine + Oxygen <=> 2-Phenylacetamide + CO2 (R00698, EC 1.11.1.21). Catalysed by catalase-peroxidase: katG (DOM22_18775).
* L-Phenylalanine => L-Tyrosine. Tetrahydrobiopterin + L-Phenylalanine + Oxygen <=> Dihydrobiopterin + L-Tyrosine + H2O (R01795, EC 1.14.16.1). Catalysed by phenylalanine-4-hydroxylase: DOM22_18170.
